I46 (AGStecher/OMM12-Resource): L-ornithine biosynthesis II
Organism: [Clostridium] innocuum
3 reactions and 2 genes.

reaction | equation | compartment | EC | gene rule | PMID
rxn00179_c0: ATP:L-glutamate 5-phosphotransferase | ATP + L-Glutamate ⇌ ADP + L-Glutamyl 5-phosphate | cytosol | 2.7.2.11 | QQR25668_1 | -
rxn02373_c0: L-glutamate-5-semialdehyde:NADP+ 5-oxidoreductase (phosphorylating) | H+ + NADPH + L-Glutamyl 5-phosphate → Phosphate + NADP + L-Glutamate5-semialdehyde | cytosol | 1.2.1.41 | QQR25667_1 | -
rxn02990_c0: (S)-4-Amino-5-oxopentanoate:NADP+ 5-oxidoreductase | NADPH + L-Glutamyl 1-phosphate → Phosphate + NADP + L-Glutamate1-semialdehyde | cytosol | 1.2.1.41 | QQR25667_1 | -